Arginine and proline metabolism in Anaerococcus hydrogenalis DSM 7454
Subsystem of AGORA2 Anaerococcus hydrogenalis DSM 7454, a genome-scale metabolic model of Anaerococcus hydrogenalis DSM 7454, version 2.01. It holds 11 reactions and 10 genes.

- L-arginine + H2O -> L-citrulline + Ammonium in the cytosol. Arginine deiminase (EC 3.5.3.6), encoded by 561177.4.peg.268.
- L-arginine + H+ -> agmatinium(2+) + CO2 in the cytosol. arginine decarboxylase (EC 4.1.1.19), encoded by 561177.4.peg.1586 and 561177.4.peg.1587.
- ATP + CO2 + Ammonium -> ADP + Carbamoyl phosphate + 2 H+ in the cytosol. Carbamate kinase, encoded by 561177.4.peg.266.
- 2-Oxoglutarate + erythro-4-hydroxy-L-glutamate(1-) -> 4-hydroxy-2-oxoglutarate(2-) + L-glutamate in the cytosol. L-Erythro-4-Hydroxyglutamate:2-Oxoglutarate Aminotransferase (EC 2.6.1.1), encoded by 561177.4.peg.1781.
- ATP + L-glutamate -> ADP + L-Glutamate 5-phosphate in the cytosol. glutamate 5-kinase (EC 2.7.2.11), encoded by 561177.4.peg.358.
- L-Glutamate 5-phosphate + H+ + NADPH <-> L-Glutamate 5-semialdehyde + NADP+ + phosphate in the cytosol. Glutamate-5-semialdehyde dehydrogenase, reversible (EC 1.2.1.41), encoded by 561177.4.peg.357.
- 5-Methylthioadenosine + H2O -> 5-Methylthio-D-ribose + Adenine in the cytosol. methylthioadenosine nucleosidase (EC 3.2.2.16), encoded by 561177.4.peg.788.
- NADP+ + L-proline <-> 1-Pyrroline-5-carboxylate + 2 H+ + NADPH in the cytosol. L-ProlineNADP+ 5-oxidoreductase (EC 1.5.1.2), encoded by 561177.4.peg.356.
- NAD+ + L-proline -> 1-Pyrroline-5-carboxylate + 2 H+ + NADH in the cytosol. L-ProlineNAD+ 5-Oxidoreductase (EC 1.5.1.2, 1.5.99.8), encoded by 561177.4.peg.356.
- Acetyl-CoA + Spermidine -> N(1)-acetylspermidinium(2+) + CoA + H+ in the cytosol. Spermidine acetyltransferase (EC 2.3.1.57), encoded by 561177.4.peg.313.
- Acetyl-CoA + Spermidine -> CoA + H+ + N(8)-acetylspermidinium(2+) in the cytosol. Spermidine acetyltransferase (N8) (EC 2.3.1.57, 2.6.1.29), encoded by 561177.4.peg.313.